One subsystem of 38323.36 (emmamglass/Bacterial_Pathogens_GENRE_Database), a genome-scale metabolic model of Bartonella henselae: 9 reactions and 11 genes.
The model file names no subsystems; reactions are grouped by the subsystem or pathway that their identifiers have in BiGG, VMH, KEGG or MetaCyc, so a group may be only a fragment of its pathway.
Gene identifiers with a prefix, such as hgn:E6W36_08880, appear to be sequence matches in KEGG and can belong to other species.

1. 2-Oxosuccinamate amidohydrolase, EC 3.5.1.-, 3.5.1.3
   2-Oxosuccinamate + H2O <=> NH3 + Oxaloacetate  (cytosol)
   Genes: hgn:E6W36_08880

2. 2-oxoglutarate-glutamate aminotransferase, EC 2.6.1.1
   L-Aspartate + 2-Oxoglutarate <=> L-Glutamate + Oxaloacetate  (cytosol)
   Genes: bhe:BH11640

3. Glucosamine--Fructose-6-Phosphate Aminotransferase (Isomerizing), EC 2.6.1.16
   L-Glutamine + D-fructose-6-phosphate <=> D-Glucosamine phosphate + L-Glutamate  (cytosol)
   Genes: bhe:BH09920

4. Glutamate-Ammonia Ligase, EC 6.3.1.2
   ATP + NH3 + L-Glutamate => ADP + Phosphate + L-Glutamine + H+  (cytosol)
   Genes: bhe:BH03890 or bhe:BH10160

5. GLUN, EC 3.5.1.2, 3.5.1.38, 6.3.5.4
   H2O + L-Glutamine => NH3 + L-Glutamate  (cytosol)
   Genes: bhe:BH11620 or haxi:HAALTHF_04080n or bhe:BH11590

6. L-Glutamate:NAD+ oxidoreductase (deaminating), EC 1.4.1.2, 1.4.1.3, 1.4.1.4
   H2O + NAD + L-Glutamate <=> NADH + NH3 + 2-Oxoglutarate + H+  (cytosol)
   Genes: bhe:BH16060

7. 2-Oxoglutaramate amidohydrolase, EC 3.5.1.-, 3.5.1.111, 3.5.1.3
   2-Oxoglutaramate + H2O <=> NH3 + 2-Oxoglutarate  (cytosol)
   Genes: hgn:E6W36_08880

8. ASNN, EC 3.5.1.1, 3.5.1.38
   L-Asparagine + H2O => NH3 + L-Aspartate  (cytosol)
   Genes: bhe:BH02060

9. ARGSS, EC 6.3.4.5
   Citrulline + ATP + L-Aspartate => L-Argininosuccinate + PPi + AMP + 2 H+  (cytosol)
   Genes: bvn:BVwin_00210

Genes: bhe:BH11620, haxi:HAALTHF_04080n, bhe:BH11590, bhe:BH09920, bhe:BH03890, bhe:BH10160, bhe:BH11640, bhe:BH16060, bvn:BVwin_00210, hgn:E6W36_08880, bhe:BH02060

Subsystem: Alanine, aspartate and glutamate metabolism